Polyketide sugar unit biosynthesis in Riemerella anatipestifer RA-CH-2
Subsystem of Path2Models BMID000000142173, a genome-scale metabolic model of Riemerella anatipestifer RA-CH-2. It holds 4 reactions and 5 genes.
The model assigns no subsystems; reactions are grouped by the KEGG pathway of their KEGG reaction, so a group may be only a fragment of its pathway. Arrows are two-way because the pipeline did not curate directions.

1. dTDP-6-deoxy-L-talose:NADP+ 4-oxidoreductase, EC 1.1.1.133, 1.1.1.134
   H(+) + dTDP-4-dehydro-6-deoxy-L-mannose(2-) + NADPH ⇌ NADP(+) + dTDP-6-deoxy-beta-L-mannose  (intracellular)
   Genes: G148_0555

2. dTDP-4-dehydro-6-deoxy-D-glucose 3,5-epimerase, EC 5.1.3.13
   dTDP-4-dehydro-6-deoxy-L-mannose(2-) ⇌ dTDP-4-dehydro-6-deoxy-alpha-D-glucose  (intracellular)
   Genes: G148_0881

3. dTDPglucose 4,6-hydro-lyase, EC 4.2.1.46
   H2O + dTDP-4-dehydro-6-deoxy-alpha-D-glucose ⇌ dTDP-alpha-D-glucose  (intracellular)
   Genes: G148_0882

4. dTTP:alpha-D-glucose-1-phosphate thymidylyltransferase, EC 2.7.7.24, 2.7.7.33
   H(+) + diphosphate(3-) + dTDP-alpha-D-glucose ⇌ H(+) + dTTP(3-) + alpha-D-glucose 1-phosphate(2-)  (intracellular)
   Genes: G148_0104 or G148_0883

Genes: G148_0555, G148_0881, G148_0882, G148_0104, G148_0883